One subsystem of Path2Models BMID000000141699, a genome-scale metabolic model of Nocardia farcinica (strain IFM 10152): 1 reaction and 1 gene.
The model assigns no subsystems; reactions are grouped by the KEGG pathway of their KEGG reaction, so a group may be only a fragment of its pathway. Arrows are two-way because the pipeline did not curate directions.

- 2 H(+) + NADH(2-) + flavin mononucleotide <-> FMNH2 + NAD(+) in the intracellular. FMNH2:NAD+ oxidoreductase (EC 1.5.1.-, 1.5.1.29, 1.5.1.39, 1.5.1.41, 1.5.1.42), encoded by NFA_RS11790 [nfa23490]. KEGG R05705.

Subsystem: Biosynthesis of type II polyketide products